Pathway: Bacterial chemotaxis - Yersinia pseudotuberculosis MD67
KEGG pathway ypu02030
Organism: Yersinia pseudotuberculosis MD67 (Prokaryotes > Bacteria > Enterobacteria > Yersinia)
Projected from a reference pathway through KEGG orthologs, so not all of it need apply to this organism.
Class: Cellular Processes > Cell motility

Chemotaxis is the process by which cells sense chemical gradients in their environment and then move towards more favorable conditions. In chemotaxis, events at the receptors control autophosphorylation of the CheA histidine kinase, and the phosphohistidine is the substrate for the response regulator CheY, which catalyzes the transfer of the phosphoryl group to a conserved aspartate. The resulting CheY-P can interact with the switch mechanism in the motor. This interaction causes a change in behavior, such as in direction or speed of rotation of flagella.

## Interactions and regulation (reference wiring, genes placed by orthology)
  Key: -> activation, -| inhibition, => induced expression, =| repressed expression, --- binding, -+- dissociation, ..> indirect effect, -/- lost interaction, ... state change.
  cheA -> cheY; BZ21_1688 [cheB] (phosphorylation)
  BZ21_1688 [cheB] -> bdlA group (bdlA, BZ21_536 [mcp], BZ21_1691 [tsr], BZ21_2368 [tsr], BZ21_3282 [tar], BZ21_1702 [trg], BZ21_1690 [tap]); BZ21_1716 [aer] (demethylation, inhibition)
  BZ21_1716 [aer] -> the complex of BZ21_1694 [cheW] + cheA
  bdlA group -> the complex of BZ21_1694 [cheW] + cheA
  cheY ..> the complex of fliN + fliM/BZ21_2631 [fliM] + fliG/BZ21_2627 [fliG]
  the complex of fliN + fliM/BZ21_2631 [fliM] + fliG/BZ21_2627 [fliG] ..> the complex of motA + motB/BZ21_2597 [motB]
  cheR -> bdlA group; BZ21_1716 [aer] (methylation, inhibition)
  cheZ -| cheY (dephosphorylation)
  fliN -| cheY (dephosphorylation)
  Maltose -> malE
  malE -> BZ21_3282 [tar]
  BZ21_3282 [tar] -> the complex of BZ21_1694 [cheW] + cheA
  D-Ribose -> BZ21_1834 [rbsB]/BZ21_2516 [rbsB]/BZ21_3142 [rbsB]
  BZ21_1834 [rbsB]/BZ21_2516 [rbsB]/BZ21_3142 [rbsB] -> BZ21_1702 [trg]
  BZ21_1702 [trg] -> the complex of BZ21_1694 [cheW] + cheA
  D-Galactose -> mglB
  mglB -> BZ21_1702 [trg]
  Dipeptide -> BZ21_3197 [dppA]
  BZ21_3197 [dppA] -> BZ21_1690 [tap]
  BZ21_1690 [tap] -> the complex of BZ21_1694 [cheW] + cheA
  Serine -> BZ21_1691 [tsr]/BZ21_2368 [tsr]
  BZ21_1691 [tsr]/BZ21_2368 [tsr] -> the complex of BZ21_1694 [cheW] + cheA
  L-Aspartate -> BZ21_3282 [tar]

## Genes
  fliN (BZ21_1049): flagellar motor switch protein FliN [K02417]
  fliM (BZ21_1050): flagellar motor switch protein FliM [K02416]
  fliG (BZ21_1056): flagellar motor switch protein FliG [K02410]
  cheZ (BZ21_1686): protein phosphatase CheZ [K03414]
  cheY (BZ21_1687): chemotaxis protein CheY [K03413]
  BZ21_1688: cheB methylesterase family protein [K03412; EC 3.1.1.61, 3.5.1.44]
  cheR (BZ21_1689): chemotaxis protein methyltransferase [K00575; EC 2.1.1.80]
  BZ21_1690: hypothetical protein [K05877]
  BZ21_1691: hypothetical protein [K05874]
  BZ21_1694: cheW-like domain protein [K03408]
  cheA (BZ21_1695): chemotaxis protein CheA [K03407; EC 2.7.13.3]
  motB (BZ21_1696): motility protein B [K02557]
  motA (BZ21_1697): flagellar motor stator protein MotA [K02556]
  BZ21_1702: hypothetical protein [K05876]
  BZ21_1716: sensory box protein [K03776]
  BZ21_1834: periplasmic binding domain protein [K10439]
  bdlA (BZ21_1848): biofilm dispersion protein BdlA [K03406]
  BZ21_2368: hypothetical protein [K05874]
  BZ21_2516: periplasmic binding domain protein [K10439]
  BZ21_2597: membrane MotB of proton-channel complex MotA/MotB family protein [K02557]
  motA (BZ21_2598): flagellar motor stator protein MotA [K02556]
  BZ21_2627: fliG middle domain protein [K02410]
  BZ21_2631: surface presentation of antigens family protein [K02416]
  fliN (BZ21_2632): flagellar motor switch protein FliN [K02417]
  malE (BZ21_2967): maltose-binding periplasmic protein [K10108]
  BZ21_3142: periplasmic binding domain protein [K10439]
  BZ21_3197: bacterial extracellular solute-binding s, 5 Middle family protein [K12368]
  BZ21_3282: methyl-accepting chemotaxis (MCP) signaling domain protein [K05875]
  BZ21_536: methyl-accepting chemotaxis (MCP) signaling domain protein [K03406]
  mglB (BZ21_860): D-galactose-binding periplasmic protein [K10540]

## Compounds on the reference map, across all species
L-Aspartate; Dipeptide; D-Ribose; D-Galactose; Maltose; Serine

## Related pathways
  Flagellar assembly
